One subsystem of AGORA2 Staphylococcus aureus subsp aureus DSM 20231, a genome-scale metabolic model of Staphylococcus aureus subsp aureus DSM 20231, version 2.01: 10 reactions and 10 genes.

reaction | equation | compartment | EC | gene rule | PMID
glutamate-1-semialdehyde aminotransferase | L-Glutamate 1-semialdehyde <=> 5-Amino-4-oxopentanoate | cytosol | 5.4.3.8 | AA076_RS08435 or AA076_RS09720 | -
Porphobilinogen Synthase | 2 5-Amino-4-oxopentanoate => 2 H2O + H+ + Porphobilinogen | cytosol | 4.2.1.24 | AA076_RS08440 | -
Hydroxymethylbilane Synthase | H2O + 4 Porphobilinogen => Hydroxymethylbilane + 4 Ammonium | cytosol | 2.5.1.61, 4.3.1.8 | AA076_RS08450 | -
Uroporphyrinogen-Iii Synthase | Hydroxymethylbilane => H2O + Uroporphyrinogen III | cytosol | 4.2.1.75 | AA076_RS08445 | -
Uroporphyrinogen Decarboxylase (Uroporphyrinogen Iii) | 4 H+ + Uroporphyrinogen III => 4 CO2 + Coproporphyrinogen III | cytosol | 4.1.1.37 | AA076_RS09400 | -
Coproporphyrinogen Oxidase (O2 Required) | Coproporphyrinogen III + 2 H+ + O2 => 2 CO2 + 2 H2O + Protoporphyrinogen IX | cytosol | 1.3.3.3 | AA076_RS08045 | -
protoporphyrin hydrolase | 3 O2 + 2 Protoporphyrinogen IX => 6 H2O + 2 Protoporphyrin | cytosol | 1.3.3.4 | AA076_RS09390 | -
Ferrochelatase, Cytosol | Fe2+ + Protoporphyrin => 2 H+ + Protoheme | cytosol | - | AA076_RS09395 | -
Heme O synthase | Farnesyl diphosphate + H2O + Protoheme => Heme O + Diphosphate | cytosol | 2.5.1.- | AA076_RS05510 | -
uroporphyrinogen decarboxylase (uroporphyrinogen I) | UroporphyrinogenI + 4 H+ => 4 CO2 + Coproporphyrinogen I | cytosol | 4.1.1.37 | AA076_RS09400 | -

Subsystem: Heme synthesis